AGORA2 Escherichia coli P0299438 3: Transport, periplasmatic (part 3 of 6)
Organism: Escherichia coli P0299438 3
1144 reactions.

- crotonobetaine [extracellular space] ⇌ crotonobetaine [periplasm]. crotonobetaine diffusion extracellular to periplasm, no gene assigned.
- crotonobetaine [cytosol] → crotonobetaine [periplasm]. Crotonobetaine transport, periplasmatic, no gene assigned.
- Cu2+ [extracellular space] ⇌ Cu2+ [periplasm]. Cu2+ diffusion extracellular to periplasm, no gene assigned.
- ATP [cytosol] + Cu2+ [periplasm] + H2O [cytosol] → ADP [cytosol] + Cu2+ [cytosol] + H+ [cytosol] + phosphate [cytosol]. Copper transport via ABC system, periplasmatic, no gene assigned.
- ATP [cytosol] + Cu2+ [cytosol] + H2O [cytosol] → ADP [cytosol] + Cu2+ [periplasm] + H+ [cytosol] + phosphate [cytosol]. Copper export via ATPase, periplasmatic, no gene assigned.
- cerivastatin-M1-glucuronide [extracellular space] ⇌ cerivastatin-M1-glucuronide [periplasm]. cerivastatin-M1-glucuronide diffusion extracellular to periplasm, no gene assigned.
- cerivastatin-M1-glucuronide [periplasm] + H+ [periplasm] → cerivastatin-M1-glucuronide [cytosol] + H+ [cytosol]. Glucuronate transport in via proton symport cerivastatin-M1-glucuronide, periplasmatic, no gene assigned.
- cerivastatin-M23-glucuronide [extracellular space] ⇌ cerivastatin-M23-glucuronide [periplasm]. cerivastatin-M23-glucuronide diffusion extracellular to periplasm, no gene assigned.
- cerivastatin-M23-glucuronide [periplasm] + H+ [periplasm] → cerivastatin-M23-glucuronide [cytosol] + H+ [cytosol]. Glucuronate transport in via proton symport cerivastatin-M23-glucuronide, periplasmatic, no gene assigned.
- Cyanate [extracellular space] ⇌ Cyanate [periplasm]. Cyanate diffusion extracellular to periplasm, no gene assigned.
- Cyanate [periplasm] + H+ [periplasm] → Cyanate [cytosol] + H+ [cytosol]. Cyanate transport via proton symport, periplasmatic, no gene assigned.
- Cytidine [extracellular space] ⇌ Cytidine [periplasm]. Cytidine diffusion extracellular to periplasm, no gene assigned.
- Cytidine [periplasm] + H+ [periplasm] → Cytidine [cytosol] + H+ [cytosol]. cytidine transport in via proton symport, periplasmatic, no gene assigned.
- Cytidine [periplasm] + Sodium [periplasm] → Cytidine [cytosol] + Sodium [cytosol]. Cytidine Transport in via Sodium Symport, periplasmatic, no gene assigned.
- Clonazepam [extracellular space] ⇌ Clonazepam [periplasm]. Clonazepam diffusion extracellular to periplasm, no gene assigned.
- Deaminated Amiodarone Glucuronide (M14) [extracellular space] ⇌ Deaminated Amiodarone Glucuronide (M14) [periplasm]. Deaminated Amiodarone Glucuronide (M14) diffusion extracellular to periplasm, no gene assigned.
- Deaminated Amiodarone Glucuronide (M14) [periplasm] + H+ [periplasm] → Deaminated Amiodarone Glucuronide (M14) [cytosol] + H+ [cytosol]. Glucuronate transport in via proton symport Deaminated Amiodarone Glucuronide (M14), periplasmatic, no gene assigned.
- Deaminated Amiodarone (M5) [cytosol] → Deaminated Amiodarone (M5) [periplasm]. beta-glucuronidase reaction product export Deaminated Amiodarone (M5), periplasmatic, no gene assigned.
- Deaminated Amiodarone (M5) [extracellular space] ⇌ Deaminated Amiodarone (M5) [periplasm]. Deaminated Amiodarone (M5) diffusion extracellular to periplasm, no gene assigned.
- 2-deoxyadenosine [extracellular space] ⇌ 2-deoxyadenosine [periplasm]. 2-deoxyadenosine diffusion extracellular to periplasm, no gene assigned.
- 2-deoxyadenosine [periplasm] + H+ [periplasm] ⇌ 2-deoxyadenosine [cytosol] + H+ [cytosol]. deoxyadenosine transport in via proton symport reversible, periplasmatic, no gene assigned.
- Diclofenac Acyl Glucuronide [extracellular space] ⇌ Diclofenac Acyl Glucuronide [periplasm]. Diclofenac Acyl Glucuronide diffusion extracellular to periplasm, no gene assigned.
- Diclofenac Acyl Glucuronide [periplasm] + H+ [periplasm] → Diclofenac Acyl Glucuronide [cytosol] + H+ [cytosol]. Glucuronate transport in via proton symport Diclofenac Acyl Glucuronide, periplasmatic, no gene assigned.
- Diclofenac [cytosol] → Diclofenac [periplasm]. beta-glucuronidase reaction product export Diclofenac, periplasmatic, no gene assigned.
- Diclofenac [extracellular space] ⇌ Diclofenac [periplasm]. Diclofenac diffusion extracellular to periplasm, no gene assigned.
- Deoxycytidine [extracellular space] ⇌ Deoxycytidine [periplasm]. Deoxycytidine diffusion extracellular to periplasm, no gene assigned.
- Deoxycytidine [periplasm] + H+ [periplasm] ⇌ Deoxycytidine [cytosol] + H+ [cytosol]. deoxycytidine transport in via proton symport reversible, periplasmatic, no gene assigned.
- Di-N-Desethylamiodarone Glucuronide Conjugate (DDEA_Glc) [extracellular space] ⇌ Di-N-Desethylamiodarone Glucuronide Conjugate (DDEA_Glc) [periplasm]. Di-N-Desethylamiodarone Glucuronide Conjugate (DDEA_Glc)  diffusion extracellular to periplasm, no gene assigned.
- Di-N-Desethylamiodarone Glucuronide Conjugate (DDEA_Glc) [periplasm] + H+ [periplasm] → Di-N-Desethylamiodarone Glucuronide Conjugate (DDEA_Glc) [cytosol] + H+ [cytosol]. Glucuronate transport in via proton symport Di-N-Desethylamiodarone Glucuronide Conjugate (DDEA_Glc), periplasmatic, no gene assigned.
- Di-N-Desethylamiodarone (DDEA) [cytosol] → Di-N-Desethylamiodarone (DDEA) [periplasm]. beta-glucuronidase reaction product export Di-N-Desethylamiodarone (DDEA), periplasmatic, no gene assigned.
- Di-N-Desethylamiodarone (DDEA) [extracellular space] ⇌ Di-N-Desethylamiodarone (DDEA) [periplasm]. Di-N-Desethylamiodarone (DDEA)  diffusion extracellular to periplasm, no gene assigned.
- Desmethylastemozole Glucuronide [extracellular space] ⇌ Desmethylastemozole Glucuronide [periplasm]. Desmethylastemozole Glucuronide diffusion extracellular to periplasm, no gene assigned.
- Desmethylastemozole Glucuronide [periplasm] + H+ [periplasm] → Desmethylastemozole Glucuronide [cytosol] + H+ [cytosol]. Glucuronate transport in via proton symport Desmethylastemozole Glucuronide, periplasmatic, no gene assigned.
- Desmethylastemizole [cytosol] → Desmethylastemizole [periplasm]. beta-glucuronidase reaction product export Desmethylastemizole, periplasmatic, no gene assigned.
- Desmethylastemizole [extracellular space] ⇌ Desmethylastemizole [periplasm]. Desmethylastemizole diffusion extracellular to periplasm, no gene assigned.
- Gemcitabine [extracellular space] ⇌ Gemcitabine [periplasm]. Gemcitabine diffusion extracellular to periplasm, no gene assigned.
- Gemcitabine + H2O + H+ → 2,2-Difluorodeoxyuridine + Ammonium in the periplasm. Cytidine Deaminase (Gemcitabine), periplasmatic, no gene assigned.
- 2,2-Difluorodeoxyuridine [extracellular space] ⇌ 2,2-Difluorodeoxyuridine [periplasm]. 2,2-Difluorodeoxyuridine diffusion extracellular to periplasm, no gene assigned.
- Deoxyguanosine [extracellular space] ⇌ Deoxyguanosine [periplasm]. Deoxyguanosine diffusion extracellular to periplasm, no gene assigned.
- Deoxyguanosine [periplasm] + H+ [periplasm] → Deoxyguanosine [cytosol] + H+ [cytosol]. deoxyguanosine transport in via proton symport, periplasmatic, no gene assigned.
- 5,6-Dihydro-5-fluorouracil [extracellular space] ⇌ 5,6-Dihydro-5-fluorouracil [periplasm]. 5,6-Dihydro-5-fluorouracil diffusion extracellular to periplasm, no gene assigned.
- 5,6-Dihydro-5-fluorouracil [periplasm] ⇌ 5,6-Dihydro-5-fluorouracil [cytosol]. 5,6-Dihydro 5-Fluoro Uracil Transport via Faciliated Diffusion, periplasmatic, no gene assigned.
- 2,3-dihydroxicinnamic acid [extracellular space] ⇌ 2,3-dihydroxicinnamic acid [periplasm]. 2,3-dihydroxicinnamic acid diffusion extracellular to periplasm, no gene assigned.
- 2,3-dihydroxicinnamic acid [periplasm] + H+ [periplasm] ⇌ 2,3-dihydroxicinnamic acid [cytosol] + H+ [cytosol]. 2,3-dihydroxicinnamic acid transport in via proton symport reversible, periplasmatic, no gene assigned.
- 3-(2,3-Dihydroxyphenyl)propanoate [extracellular space] ⇌ 3-(2,3-Dihydroxyphenyl)propanoate [periplasm]. 3-(2,3-Dihydroxyphenyl)propanoate diffusion extracellular to periplasm, no gene assigned.
- 3-(2,3-Dihydroxyphenyl)propanoate [periplasm] + H+ [periplasm] ⇌ 3-(2,3-Dihydroxyphenyl)propanoate [cytosol] + H+ [cytosol]. 3-(2,3-Dihydroxyphenyl)propanoate transport in via proton symport reversible, periplasmatic, no gene assigned.
- Digoxin 16-Glucuronide [extracellular space] ⇌ Digoxin 16-Glucuronide [periplasm]. Digoxin 16-Glucuronide diffusion extracellular to periplasm, no gene assigned.
- Digoxin 16-Glucuronide [periplasm] + H+ [periplasm] → Digoxin 16-Glucuronide [cytosol] + H+ [cytosol]. Glucuronate transport in via proton symport Digoxin 16-Glucuronide, periplasmatic, no gene assigned.
- Digoxin [cytosol] → Digoxin [periplasm]. beta-glucuronidase reaction product export Digoxin, periplasmatic, no gene assigned.
- Digoxin [extracellular space] ⇌ Digoxin [periplasm]. Digoxin diffusion extracellular to periplasm, no gene assigned.
- Deoxyinosine [extracellular space] ⇌ Deoxyinosine [periplasm]. Deoxyinosine diffusion extracellular to periplasm, no gene assigned.
- Deoxyinosine [periplasm] + H+ [periplasm] → Deoxyinosine [cytosol] + H+ [cytosol]. deoxyinosine transport in via proton symport, periplasmatic, no gene assigned.
- Deleobuvir Glucuronide [extracellular space] ⇌ Deleobuvir Glucuronide [periplasm]. Deleobuvir Glucuronide diffusion extracellular to periplasm, no gene assigned.
- Deleobuvir Glucuronide [periplasm] + H+ [periplasm] → Deleobuvir Glucuronide [cytosol] + H+ [cytosol]. Glucuronate transport in via proton symport Deleobuvir Glucuronide, periplasmatic, no gene assigned.
- Deleobuvir [cytosol] → Deleobuvir [periplasm]. beta-glucuronidase reaction product export Deleobuvir, periplasmatic, no gene assigned.
- Deleobuvir [extracellular space] ⇌ Deleobuvir [periplasm]. Deleobuvir diffusion extracellular to periplasm, no gene assigned.
- Dimethylamine [extracellular space] ⇌ Dimethylamine [periplasm]. Dimethylamine diffusion extracellular to periplasm, no gene assigned.
- Dimethylamine [periplasm] + H+ [periplasm] ⇌ Dimethylamine [cytosol] + H+ [cytosol]. Dimethylamine transport via proton symport, reversible, periplasmatic, no gene assigned.
- Dimethyl sulfoxide [extracellular space] ⇌ Dimethyl sulfoxide [periplasm]. Dimethyl sulfoxide diffusion extracellular to periplasm, no gene assigned.
- Dimethyl sulfide [extracellular space] ⇌ Dimethyl sulfide [periplasm]. Dimethyl sulfide diffusion extracellular to periplasm, no gene assigned.
- 5-O-Desmethyl Donepezil [cytosol] → 5-O-Desmethyl Donepezil [periplasm]. beta-glucuronidase reaction product export 5-O-Desmethyl Donepezil, periplasmatic, no gene assigned.
- 5-O-Desmethyl Donepezil [extracellular space] ⇌ 5-O-Desmethyl Donepezil [periplasm]. 5-O-Desmethyl Donepezil diffusion extracellular to periplasm, no gene assigned.
- 6-O-Desmethyldonepezil [cytosol] → 6-O-Desmethyldonepezil [periplasm]. beta-glucuronidase reaction product export 6-O-Desmethyldonepezil, periplasmatic, no gene assigned.
- 6-O-Desmethyldonepezil [extracellular space] ⇌ 6-O-Desmethyldonepezil [periplasm]. 6-O-Desmethyldonepezil diffusion extracellular to periplasm, no gene assigned.
- Donepezil Metabolite M11 [extracellular space] ⇌ Donepezil Metabolite M11 [periplasm]. Donepezil Metabolite M11 diffusion extracellular to periplasm, no gene assigned.
- Donepezil Metabolite M11 [periplasm] + H+ [periplasm] → Donepezil Metabolite M11 [cytosol] + H+ [cytosol]. Glucuronate transport in via proton symport Donepezil Metabolite M11, periplasmatic, no gene assigned.
- Donepezil Metabolite M12 [extracellular space] ⇌ Donepezil Metabolite M12 [periplasm]. Donepezil Metabolite M12 diffusion extracellular to periplasm, no gene assigned.
- Donepezil Metabolite M12 [periplasm] + H+ [periplasm] → Donepezil Metabolite M12 [cytosol] + H+ [cytosol]. Glucuronate transport in via proton symport Donepezil Metabolite M12, periplasmatic, no gene assigned.
- Donepezil Metabolite M13 [extracellular space] ⇌ Donepezil Metabolite M13 [periplasm]. Donepezil Metabolite M13 diffusion extracellular to periplasm, no gene assigned.
- Donepezil Metabolite M13 [periplasm] + H+ [periplasm] → Donepezil Metabolite M13 [cytosol] + H+ [cytosol]. Glucuronate transport in via proton symport Donepezil Metabolite M13, periplasmatic, no gene assigned.
- Donepezil Metabolite M14 [extracellular space] ⇌ Donepezil Metabolite M14 [periplasm]. Donepezil Metabolite M14 diffusion extracellular to periplasm, no gene assigned.
- Donepezil Metabolite M14 [periplasm] + H+ [periplasm] → Donepezil Metabolite M14 [cytosol] + H+ [cytosol]. Glucuronate transport in via proton symport Donepezil Metabolite M14, periplasmatic, no gene assigned.
- Donepezil Metabolite M9 [cytosol] → Donepezil Metabolite M9 [periplasm]. beta-glucuronidase reaction product export Donepezil Metabolite M9, periplasmatic, no gene assigned.
- Donepezil Metabolite M9 [extracellular space] ⇌ Donepezil Metabolite M9 [periplasm]. Donepezil Metabolite M9 diffusion extracellular to periplasm, no gene assigned.
- Etravarine Dihydroxylated Glucuronide [extracellular space] ⇌ Etravarine Dihydroxylated Glucuronide [periplasm]. Etravarine Dihydroxylated Glucuronide diffusion extracellular to periplasm, no gene assigned.
- Etravarine Dihydroxylated Glucuronide [periplasm] + H+ [periplasm] → Etravarine Dihydroxylated Glucuronide [cytosol] + H+ [cytosol]. Glucuronate transport in via proton symport Etravarine Dihydroxylated Glucuronide, periplasmatic, no gene assigned.
- Etravarine Dihydroxylated (M4, M5, M6) [cytosol] → Etravarine Dihydroxylated (M4, M5, M6) [periplasm]. beta-glucuronidase reaction product export Etravarine Dihydroxylated (M4  M5  M6), periplasmatic, no gene assigned.
- Etravarine Dihydroxylated (M4, M5, M6) [extracellular space] ⇌ Etravarine Dihydroxylated (M4, M5, M6) [periplasm]. Etravarine Dihydroxylated (M4, M5, M6) diffusion extracellular to periplasm, no gene assigned.
- Dihydroxyvoriconazole Glucuronide [extracellular space] ⇌ Dihydroxyvoriconazole Glucuronide [periplasm]. Dihydroxyvoriconazole Glucuronide diffusion extracellular to periplasm, no gene assigned.
- Dihydroxyvoriconazole Glucuronide [periplasm] + H+ [periplasm] → Dihydroxyvoriconazole Glucuronide [cytosol] + H+ [cytosol]. Glucuronate transport in via proton symport Dihydroxyvoriconazole Glucuronide, periplasmatic, no gene assigned.
- Dihydroxyvoriconazole [cytosol] → Dihydroxyvoriconazole [periplasm]. beta-glucuronidase reaction product export Dihydroxyvoriconazole, periplasmatic, no gene assigned.
- Dihydroxyvoriconazole [extracellular space] ⇌ Dihydroxyvoriconazole [periplasm]. Dihydroxyvoriconazole diffusion extracellular to periplasm, no gene assigned.
- 2-deoxy-D-ribose [extracellular space] ⇌ 2-deoxy-D-ribose [periplasm]. 2-deoxy-D-ribose diffusion extracellular to periplasm, no gene assigned.
- ATP [cytosol] + 2-deoxy-D-ribose [periplasm] + H2O [cytosol] → ADP [cytosol] + 2-deoxy-D-ribose [cytosol] + H+ [cytosol] + phosphate [cytosol]. Deoxyribose transport via ABC system, periplasmatic, no gene assigned.
- Deoxyuridine [extracellular space] ⇌ Deoxyuridine [periplasm]. Deoxyuridine diffusion extracellular to periplasm, no gene assigned.
- Deoxyuridine [periplasm] + H+ [periplasm] → Deoxyuridine [cytosol] + H+ [cytosol]. deoxyuridine transport in via proton symport, periplasmatic, no gene assigned.
- Dextrorphan O-Glucuronide [extracellular space] ⇌ Dextrorphan O-Glucuronide [periplasm]. Dextrorphan O-Glucuronide diffusion extracellular to periplasm, no gene assigned.
- Dextrorphan O-Glucuronide [periplasm] + H+ [periplasm] → Dextrorphan O-Glucuronide [cytosol] + H+ [cytosol]. Glucuronate transport in via proton symport Dextrorphan O-Glucuronide, periplasmatic, no gene assigned.
- Dextrorphan [cytosol] → Dextrorphan [periplasm]. beta-glucuronidase reaction product export Dextrorphan, periplasmatic, no gene assigned.
- Dextrorphan [extracellular space] ⇌ Dextrorphan [periplasm]. Dextrorphan diffusion extracellular to periplasm, no gene assigned.
- Efavirenz Glucuronide [extracellular space] ⇌ Efavirenz Glucuronide [periplasm]. Efavirenz Glucuronide diffusion extracellular to periplasm, no gene assigned.
- Efavirenz Glucuronide [periplasm] + H+ [periplasm] → Efavirenz Glucuronide [cytosol] + H+ [cytosol]. Glucuronate transport in via proton symport Efavirenz Glucuronide, periplasmatic, no gene assigned.
- Efavirenz [cytosol] → Efavirenz [periplasm]. beta-glucuronidase reaction product export Efavirenz, periplasmatic, no gene assigned.
- Efavirenz [extracellular space] ⇌ Efavirenz [periplasm]. Efavirenz diffusion extracellular to periplasm, no gene assigned.
- Eltrombopag Glucuronide (M2) [extracellular space] ⇌ Eltrombopag Glucuronide (M2) [periplasm]. Eltrombopag Glucuronide (M2) diffusion extracellular to periplasm, no gene assigned.
- Eltrombopag Glucuronide (M2) [periplasm] + H+ [periplasm] → Eltrombopag Glucuronide (M2) [cytosol] + H+ [cytosol]. Glucuronate transport in via proton symport Eltrombopag Glucuronide (M2), periplasmatic, no gene assigned.
- Eltrombopag M3 (Glucuronide Conjugate) [extracellular space] ⇌ Eltrombopag M3 (Glucuronide Conjugate) [periplasm]. Eltrombopag M3 (Glucuronide Conjugate) diffusion extracellular to periplasm, no gene assigned.
- Eltrombopag M3 (Glucuronide Conjugate) [periplasm] + H+ [periplasm] → Eltrombopag M3 (Glucuronide Conjugate) [cytosol] + H+ [cytosol]. Glucuronate transport in via proton symport Eltrombopag M3 (Glucuronide Conjugate), periplasmatic, no gene assigned.
- Eltrombopag M4 (Glucuronide Conjugate) [extracellular space] ⇌ Eltrombopag M4 (Glucuronide Conjugate) [periplasm]. Eltrombopag M4 (Glucuronide Conjugate) diffusion extracellular to periplasm, no gene assigned.
- Eltrombopag M4 (Glucuronide Conjugate) [periplasm] + H+ [periplasm] → Eltrombopag M4 (Glucuronide Conjugate) [cytosol] + H+ [cytosol]. Glucuronate transport in via proton symport Eltrombopag M4 (Glucuronide Conjugate), periplasmatic, no gene assigned.
- Eltrombopag [cytosol] → Eltrombopag [periplasm]. beta-glucuronidase reaction product export Eltrombopag, periplasmatic, no gene assigned.
- Eltrombopag [extracellular space] ⇌ Eltrombopag [periplasm]. Eltrombopag diffusion extracellular to periplasm, no gene assigned.
- 17beta-estradiol 3-glucosiduronic acid [extracellular space] ⇌ 17beta-estradiol 3-glucosiduronic acid [periplasm]. 17beta-estradiol 3-glucosiduronic acid diffusion extracellular to periplasm, no gene assigned.
- 17beta-estradiol 3-glucosiduronic acid [periplasm] + H+ [periplasm] → 17beta-estradiol 3-glucosiduronic acid [cytosol] + H+ [cytosol]. Glucuronate transport in via proton symport estradiol-17-glucuronide, periplasmatic, no gene assigned.
- Estradiol c [cytosol] → Estradiol c [periplasm]. beta-glucuronidase reaction product export estradiol, periplasmatic, no gene assigned.
- Estradiol c [extracellular space] ⇌ Estradiol c [periplasm]. estradiol diffusion extracellular to periplasm, no gene assigned.
- 16-Glucuronide-estriol [extracellular space] ⇌ 16-Glucuronide-estriol [periplasm]. 16-Glucuronide-estriol diffusion extracellular to periplasm, no gene assigned.
- 16-Glucuronide-estriol [periplasm] + H+ [periplasm] → 16-Glucuronide-estriol [cytosol] + H+ [cytosol]. Glucuronate transport in via proton symport estriol-16-glucuronide, periplasmatic, no gene assigned.
- Estriol c [cytosol] → Estriol c [periplasm]. beta-glucuronidase reaction product export estriol, periplasmatic, no gene assigned.
- Estriol c [extracellular space] ⇌ Estriol c [periplasm]. estriol diffusion extracellular to periplasm, no gene assigned.
- estrone 3-glucosiduronic acid [extracellular space] ⇌ estrone 3-glucosiduronic acid [periplasm]. estrone 3-glucosiduronic acid diffusion extracellular to periplasm, no gene assigned.
- estrone 3-glucosiduronic acid [periplasm] + H+ [periplasm] → estrone 3-glucosiduronic acid [cytosol] + H+ [cytosol]. Glucuronate transport in via proton symport Estrone-3-glucuronide, periplasmatic, no gene assigned.
- Estrone cytosol [extracellular space] ⇌ Estrone cytosol [periplasm]. estrone diffusion extracellular to periplasm, no gene assigned.
- Estrone cytosol [cytosol] → Estrone cytosol [periplasm]. beta-glucuronidase reaction product export estrone, periplasmatic, no gene assigned.
- Ethanolamine [extracellular space] ⇌ Ethanolamine [periplasm]. etha[c] diffusion extracellular to periplasm, no gene assigned.
- Ethanolamine [periplasm] + H+ [periplasm] → Ethanolamine [cytosol] + H+ [cytosol]. Ethanolamine transport in via proton symport, periplasmatic, no gene assigned.
- ethanesulfonate [extracellular space] ⇌ ethanesulfonate [periplasm]. ethanesulfonate diffusion extracellular to periplasm, no gene assigned.
- ATP [cytosol] + ethanesulfonate [periplasm] + H2O [cytosol] → ADP [cytosol] + ethanesulfonate [cytosol] + H+ [cytosol] + phosphate [cytosol]. ethanesulfonate transport via ABC system, periplasmatic, no gene assigned.
- Ethanol [extracellular space] ⇌ Ethanol [periplasm]. ethanol diffusion extracellular to periplasm, no gene assigned.
- Ethanol [periplasm] + H+ [periplasm] ⇌ Ethanol [cytosol] + H+ [cytosol]. ethanol reversible transport via proton symport, periplasmatic, no gene assigned.
- Ezetimibe Glucuronide [extracellular space] ⇌ Ezetimibe Glucuronide [periplasm]. Ezetimibe Glucuronide diffusion extracellular to periplasm, no gene assigned.
- Ezetimibe Glucuronide [periplasm] + H+ [periplasm] → Ezetimibe Glucuronide [cytosol] + H+ [cytosol]. Glucuronate transport in via proton symport Ezetimibe Glucuronide, periplasmatic, no gene assigned.
- Ezetimibe [cytosol] → Ezetimibe [periplasm]. beta-glucuronidase reaction product export Ezetimibe, periplasmatic, no gene assigned.
- Ezetimibe [extracellular space] ⇌ Ezetimibe [periplasm]. Ezetimibe diffusion extracellular to periplasm, no gene assigned.
- formaldehyde [extracellular space] ⇌ formaldehyde [periplasm]. formaldehyde diffusion extracellular to periplasm, no gene assigned.
- formaldehyde [periplasm] ⇌ formaldehyde [cytosol]. Free Diffusion, periplasmatic, no gene assigned.
- 5-Fluorocytosine [extracellular space] ⇌ 5-Fluorocytosine [periplasm]. 5-Fluorocytosine diffusion extracellular to periplasm, no gene assigned.
- 5-Fluorocytosine [periplasm] ⇌ 5-Fluorocytosine [cytosol]. 5-fluorocytosine transport via Faciliated Diffusion, periplasmatic, no gene assigned.
- Fe2+ [extracellular space] ⇌ Fe2+ [periplasm]. Fe2+ diffusion extracellular to periplasm, no gene assigned.
- ATP [cytosol] + Fe2+ [periplasm] + H2O [cytosol] → ADP [cytosol] + Fe2+ [cytosol] + H+ [cytosol] + phosphate [cytosol]. iron (II) transport via ABC system, periplasmatic, no gene assigned.
- Fe3+ [extracellular space] ⇌ Fe3+ [periplasm]. Fe3+ diffusion extracellular to periplasm, no gene assigned.
- ATP [cytosol] + Fe3+ [periplasm] + H2O [cytosol] → ADP [cytosol] + Fe3+ [cytosol] + H+ [cytosol] + phosphate [cytosol]. iron (III) transport via ABC system, periplasmatic (EC 3.6.3.30), no gene assigned.
- Fe3+ [periplasm] → Fe3+ [cytosol]. iron III transport, periplasmatic, no gene assigned.
- Ferrichrome [extracellular space] ⇌ Ferrichrome [periplasm]. Ferrichrome diffusion extracellular to periplasm, no gene assigned.
- ATP [cytosol] + Ferrichrome [periplasm] + H2O [cytosol] → ADP [cytosol] + Ferrichrome [cytosol] + H+ [cytosol] + phosphate [cytosol]. Ferrichrome transport via ABC module, periplasmatic (EC 3.6.3.34), no gene assigned.
- Folate [cytosol] → Folate [periplasm]. Folate secretion, periplasmatic, no gene assigned.
- Folate [extracellular space] ⇌ Folate [periplasm]. Folate diffusion extracellular to periplasm, no gene assigned.
- Formate [extracellular space] ⇌ Formate [periplasm]. Formate diffusion extracellular to periplasm, no gene assigned.
- Formate [periplasm] + H+ [periplasm] ⇌ Formate [cytosol] + H+ [cytosol]. formate transport in via proton symport, periplasmatic, no gene assigned.
- D-Fructuronate [extracellular space] ⇌ D-Fructuronate [periplasm]. D-Fructuronate diffusion extracellular to periplasm, no gene assigned.
- D-Fructuronate [periplasm] + H+ [periplasm] ⇌ D-Fructuronate [cytosol] + H+ [cytosol]. D-fructuronate transport via proton symport, reversible, periplasmatic, no gene assigned.
- D-Fructose [extracellular space] ⇌ D-Fructose [periplasm]. D-Fructose diffusion extracellular to periplasm, no gene assigned.
- D-Fructose [periplasm] + Phosphoenolpyruvate [cytosol] → D-Fructose 1-phosphate [cytosol] + Pyruvate [cytosol]. D-fructose transport via PEP:Pyr PTS, periplasmatic, no gene assigned.
- L-Fucose 1-phosphate [extracellular space] ⇌ L-Fucose 1-phosphate [periplasm]. L-Fucose 1-phosphate diffusion extracellular to periplasm, no gene assigned.
- L-Fucose 1-phosphate [periplasm] + 2 phosphate [cytosol] ⇌ L-Fucose 1-phosphate [cytosol] + 2 phosphate [periplasm]. Fucose 1-phosphate transport via phosphate antiport, periplasmatic, no gene assigned.
- Fumarate [extracellular space] ⇌ Fumarate [periplasm]. Fumarate diffusion extracellular to periplasm, no gene assigned.
- Fumarate [periplasm] + 2 H+ [periplasm] → Fumarate [cytosol] + 2 H+ [cytosol]. Fumarate transport via proton symport (2 H), periplasmatic, no gene assigned.
- Fumarate [cytosol] ⇌ Fumarate [periplasm]. Fumarate transport via diffusion, periplasmatic, no gene assigned.
- Fumarate [periplasm] + H+ [periplasm] → Fumarate [cytosol] + H+ [cytosol]. fumarate irreversible transport via symport, periplasmatic, no gene assigned.
- fluvstatin-glucuronide [extracellular space] ⇌ fluvstatin-glucuronide [periplasm]. fluvstatin-glucuronide diffusion extracellular to periplasm, no gene assigned.
- fluvstatin-glucuronide [periplasm] + H+ [periplasm] → fluvstatin-glucuronide [cytosol] + H+ [cytosol]. Glucuronate transport in via proton symport fluvstatin-glucuronide, periplasmatic, no gene assigned.
- des-isopropyl-dihydro-fluvastatin-tetranor-glucuronide [extracellular space] ⇌ des-isopropyl-dihydro-fluvastatin-tetranor-glucuronide [periplasm]. des-isopropyl-dihydro-fluvastatin-tetranor-glucuronide diffusion extracellular to periplasm, no gene assigned.
- des-isopropyl-dihydro-fluvastatin-tetranor-glucuronide [periplasm] + H+ [periplasm] → des-isopropyl-dihydro-fluvastatin-tetranor-glucuronide [cytosol] + H+ [cytosol]. Glucuronate transport in via proton symport des-isopropyl-dihydro-fluvastatin-tetranor-glucuronide, periplasmatic, no gene assigned.
- des-isopropyl-dihydro-fluvastatin-tetranor [cytosol] → des-isopropyl-dihydro-fluvastatin-tetranor [periplasm]. beta-glucuronidase reaction product export des-isopropyl-dihydro-fluvastatin-tetranor, periplasmatic, no gene assigned.
- des-isopropyl-dihydro-fluvastatin-tetranor [extracellular space] ⇌ des-isopropyl-dihydro-fluvastatin-tetranor [periplasm]. des-isopropyl-dihydro-fluvastatin-tetranor diffusion extracellular to periplasm, no gene assigned.
- fluvastatin [cytosol] → fluvastatin [periplasm]. beta-glucuronidase reaction product export fluvastatin, periplasmatic, no gene assigned.
- fluvastatin [extracellular space] ⇌ fluvastatin [periplasm]. fluvastatin diffusion extracellular to periplasm, no gene assigned.
- D-Glucose 6-phosphate [extracellular space] ⇌ D-Glucose 6-phosphate [periplasm]. D-Glucose 6-phosphate diffusion extracellular to periplasm, no gene assigned.
- D-Glucose 6-phosphate [periplasm] + 2 phosphate [cytosol] → D-Glucose 6-phosphate [cytosol] + 2 phosphate [periplasm]. Glucose-6-phosphate transport via phosphate antiport, periplasmatic, no gene assigned.
- D-Galactonate [extracellular space] ⇌ D-Galactonate [periplasm]. D-Galactonate diffusion extracellular to periplasm, no gene assigned.
- D-Galactonate [periplasm] + H+ [periplasm] ⇌ D-Galactonate [cytosol] + H+ [cytosol]. D-galactonate transport via proton symport, reversible, periplasmatic, no gene assigned.
- D-Galactarate [extracellular space] ⇌ D-Galactarate [periplasm]. D-Galactarate diffusion extracellular to periplasm, no gene assigned.
- D-Galactarate [periplasm] + H+ [periplasm] ⇌ D-Galactarate [cytosol] + H+ [cytosol]. galactarate transport in via proton symport, periplasmatic, no gene assigned.
- galactitol [extracellular space] ⇌ galactitol [periplasm]. galactitol diffusion extracellular to periplasm, no gene assigned.
- galactitol [periplasm] + Phosphoenolpyruvate [cytosol] → Galactitol 1-phosphate [cytosol] + Pyruvate [cytosol]. Galactitol transport via PEP:Pyr PTS, periplasmatic, no gene assigned.
- D-Galacturonate [cytosol] + H+ [cytosol] ⇌ D-Galacturonate [periplasm] + H+ [periplasm]. galacturonate transport in via proton symport, periplasmatic, no gene assigned.
- D-Galacturonate [extracellular space] ⇌ D-Galacturonate [periplasm]. D-Galacturonate diffusion extracellular to periplasm, no gene assigned.
- D-Galactose [extracellular space] ⇌ D-Galactose [periplasm]. D-Galactose diffusion extracellular to periplasm, no gene assigned.
- ATP [cytosol] + D-Galactose [periplasm] + H2O [cytosol] → ADP [cytosol] + D-Galactose [cytosol] + H+ [cytosol] + phosphate [cytosol]. D-galactose transport via ABC system, periplasmatic (EC 3.6.3.17), no gene assigned.
- D-Galactose [periplasm] ⇌ D-Galactose [cytosol]. Galactose Transport (Uniport), periplasmatic, no gene assigned.
- D-Galactose [periplasm] + 2 H+ [periplasm] → D-Galactose [cytosol] + 2 H+ [cytosol]. D-Galactose Transport via Proton Symport, periplasmatic, no gene assigned.
- D-Glucosamine [extracellular space] ⇌ D-Glucosamine [periplasm]. D-Glucosamine diffusion extracellular to periplasm, no gene assigned.
- D-Glucosamine [periplasm] + Phosphoenolpyruvate [cytosol] → D-Glucosamine 6-phosphate [cytosol] + Pyruvate [cytosol]. D-glucosamine transport via PEP:Pyr PTS, periplasmatic, no gene assigned.
- gamma-butyrobetaine [cytosol] → gamma-butyrobetaine [periplasm]. gamma-butyrobetaine transport, periplasmatic, no gene assigned.
- glucuronide-conjugate of 3-methoxy-acetaminophen [extracellular space] ⇌ glucuronide-conjugate of 3-methoxy-acetaminophen [periplasm]. glucuronide-conjugate of 3-methoxy-acetaminophen diffusion extracellular to periplasm, no gene assigned.
- glucuronide-conjugate of 3-methoxy-acetaminophen [periplasm] + H+ [periplasm] → glucuronide-conjugate of 3-methoxy-acetaminophen [cytosol] + H+ [cytosol]. Glucuronate transport in via proton symport glucuronide-conjugate of 3-methoxy-acetaminophen, periplasmatic, no gene assigned.
- D-gluconate [extracellular space] ⇌ D-gluconate [periplasm]. D-gluconate diffusion extracellular to periplasm, no gene assigned.
- D-gluconate [periplasm] + H+ [periplasm] ⇌ D-gluconate [cytosol] + H+ [cytosol]. D-gluconate transport via proton symport, reversible, periplasmatic, no gene assigned.
- D-glucarate(2-) [extracellular space] ⇌ D-glucarate(2-) [periplasm]. D-glucarate(2-) diffusion extracellular to periplasm, no gene assigned.
- D-glucarate(2-) [periplasm] + H+ [periplasm] ⇌ D-glucarate(2-) [cytosol] + H+ [cytosol]. glucarate transport in via proton symport, periplasmatic, no gene assigned.
- D-glucuronate [extracellular space] ⇌ D-glucuronate [periplasm]. D-glucuronate diffusion extracellular to periplasm, no gene assigned.
- D-glucuronate [periplasm] + H+ [periplasm] ⇌ D-glucuronate [cytosol] + H+ [cytosol]. glucuronate transport in via proton symport, periplasmatic, no gene assigned.
- D-glucose [extracellular space] ⇌ D-glucose [periplasm]. D-glucose diffusion extracellular to periplasm, no gene assigned.
- ATP [cytosol] + D-glucose [periplasm] + H2O [cytosol] → ADP [cytosol] + D-glucose [cytosol] + H+ [cytosol] + phosphate [cytosol]. D-glucose transport via ABC system, periplasmatic (EC 3.6.3.17), no gene assigned.
- D-glucose [periplasm] + Phosphoenolpyruvate [cytosol] → D-Glucose 6-phosphate [cytosol] + Pyruvate [cytosol]. D-glucose transport via PEP:Pyr PTS, periplasmatic, no gene assigned.
- D-glucose [periplasm] + H+ [periplasm] → D-glucose [cytosol] + H+ [cytosol]. D-glucose transport in via proton symport, periplasmatic, no gene assigned.
- L-glutamine [extracellular space] ⇌ L-glutamine [periplasm]. L-glutamine diffusion extracellular to periplasm, no gene assigned.
- ATP [cytosol] + L-glutamine [periplasm] + H2O [cytosol] → ADP [cytosol] + L-glutamine [cytosol] + H+ [cytosol] + phosphate [cytosol]. L-glutamine transport via ABC system, periplasmatic (EC 3.6.3.21), no gene assigned.
- L-glutamine [periplasm] + H+ [periplasm] ⇌ L-glutamine [cytosol] + H+ [cytosol]. L-glutamine reversible transport via proton symport, periplasmatic, no gene assigned.
- Galantamine Glucuronide [extracellular space] ⇌ Galantamine Glucuronide [periplasm]. Galantamine Glucuronide diffusion extracellular to periplasm, no gene assigned.
- Galantamine Glucuronide [periplasm] + H+ [periplasm] → Galantamine Glucuronide [cytosol] + H+ [cytosol]. Glucuronate transport in via proton symport Galantamine Glucuronide, periplasmatic, no gene assigned.
- Galantamine [cytosol] → Galantamine [periplasm]. beta-glucuronidase reaction product export Galantamine, periplasmatic, no gene assigned.
- Galantamine [extracellular space] ⇌ Galantamine [periplasm]. Galantamine diffusion extracellular to periplasm, no gene assigned.
- L-glutamate [extracellular space] ⇌ L-glutamate [periplasm]. L-glutamate diffusion extracellular to periplasm, no gene assigned.
- ATP [cytosol] + L-glutamate [periplasm] + H2O [cytosol] → ADP [cytosol] + L-glutamate [cytosol] + H+ [cytosol] + phosphate [cytosol]. L-glutamate transport via ABC system, periplasmatic (EC 3.6.3.21), no gene assigned.
- L-glutamate [periplasm] + H+ [periplasm] → L-glutamate [cytosol] + H+ [cytosol]. L-glutamate transport in via proton symport, periplasmatic, no gene assigned.
- L-glutamate [periplasm] + Sodium [periplasm] → L-glutamate [cytosol] + Sodium [cytosol]. Major Facilitator (Mfs) Tcdb:2.A.18.6.3, periplasmatic, no gene assigned.